One subsystem of Model Exported from COBRA Toolbox (hongzhonglu/yeast_GEM_multi_omics_analysis), a genome-scale metabolic model of Saccharomyces cerevisiae S288C: 21 reactions and 14 genes.

- D-erythrose 4-phosphate + H2O + phosphoenolpyruvate -> 7-phospho-2-dehydro-3-deoxy-D-arabino-heptonic acid + phosphate in the cytoplasm. 2-deoxy-D-arabino-heptulosonate 7-phosphate synthetase, encoded by ARO3 or ARO4.
- D-erythrose 4-phosphate + H2O + phosphoenolpyruvate -> 7-phospho-2-dehydro-3-deoxy-D-arabino-heptonic acid + phosphate in the cytoplasm. 3-deoxy-D-arabino-heptulosonate 7-phosphate synthetase, encoded by ARO4 or ARO3.
- 7-phospho-2-dehydro-3-deoxy-D-arabino-heptonic acid -> 3-dehydroquinate + phosphate in the cytoplasm. 3-dehydroquinate synthase, encoded by ARO1.
- 3-dehydroquinate -> 3-dehydroshikimate + H2O in the cytoplasm. 3-dehydroquinate dehydratase, encoded by ARO1.
- 3-dehydroshikimate + H+ + NADPH -> NADP(+) + shikimate in the cytoplasm. shikimate dehydrogenase, encoded by ARO1.
- NADP(+) + prephenate -> 3-(4-hydroxyphenyl)pyruvate + carbon dioxide + NADPH in the cytoplasm. prephenate dehydrogenase (NADP), encoded by TYR1.
- 3-(4-hydroxyphenyl)pyruvate + L-alanine <-> L-tyrosine + pyruvate in the cytoplasm. tyrosine transaminase, encoded by ARO9.
- L-phenylalanine + pyruvate <-> keto-phenylpyruvate + L-alanine in the cytoplasm. phenylalanine transaminase, encoded by ARO9. MetaNetX ID curated (PR #220) | KEGG ID curated (PR #220)
- 2-oxoglutarate + L-phenylalanine <-> keto-phenylpyruvate + L-glutamate in the cytoplasm. phenylalanine transaminase, encoded by ARO8. MetaNetX ID curated (PR #220)
- keto-phenylpyruvate + L-tryptophan -> indole-3-pyruvate + L-phenylalanine in the cytoplasm. tryptophan transaminase, encoded by ARO9.
- ATP + shikimate -> 3-phosphoshikimic acid + ADP + H+ in the cytoplasm. shikimate kinase, encoded by ARO1.
- 3-phosphoshikimic acid + phosphoenolpyruvate -> 5-O-(1-carboxyvinyl)-3-phosphoshikimic acid + phosphate in the cytoplasm. 3-phosphoshikimate 1-carboxyvinyltransferase, encoded by ARO1.
- 5-O-(1-carboxyvinyl)-3-phosphoshikimic acid -> chorismate + phosphate in the cytoplasm. chorismate synthase, encoded by ARO2.
- chorismate + L-glutamine -> anthranilate + H+ + L-glutamate + pyruvate in the cytoplasm. anthranilate synthase, encoded by TRP2 and TRP3.
- anthranilate + PRPP -> diphosphate + N-(5-phospho-beta-D-ribosyl)anthranilate in the cytoplasm. anthranilate phosphoribosyltransferase, encoded by TRP4.
- N-(5-phospho-beta-D-ribosyl)anthranilate -> 1-(2-carboxyphenylamino)-1-deoxy-D-ribulose 5-phosphate in the cytoplasm. phosphoribosylanthranilate isomerase, encoded by TRP1.
- 1-(2-carboxyphenylamino)-1-deoxy-D-ribulose 5-phosphate + H+ -> 1-C-(indol-3-yl)glycerol 3-phosphate + carbon dioxide + H2O in the cytoplasm. indole-3-glycerol-phosphate synthase, encoded by TRP3.
- 1-C-(indol-3-yl)glycerol 3-phosphate + L-serine -> glyceraldehyde 3-phosphate + H2O + L-tryptophan in the cytoplasm. tryptophan synthase (indoleglycerol phosphate), encoded by TRP5.
- 2-oxoglutarate + L-tryptophan -> indole-3-pyruvate + L-glutamate in the cytoplasm. tryptophan transaminase, encoded by ARO8.
- chorismate -> prephenate in the cytoplasm. chorismate mutase, encoded by ARO7.
- H+ + prephenate -> carbon dioxide + H2O + keto-phenylpyruvate in the cytoplasm. prephenate dehydratase, encoded by PHA2. MetaNetX ID curated (PR #220)

Genes: ARO3, ARO4, ARO1, TRP4, TRP2, TRP3, ARO7, ARO2, ARO8, TRP1, PHA2, TYR1, TRP5, ARO9

Subsystem: Phenylalanine, tyrosine and tryptophan biosynthesis